Path2Models BMID000000141655: Taurine and hypotaurine metabolism
Organism: Desulforudis audaxviator (strain MP104C)
1 reaction and 2 genes.
The model assigns no subsystems; reactions are grouped by the KEGG pathway of their KEGG reaction, so a group may be only a fragment of its pathway. Arrows are two-way because the pipeline did not curate directions.

- H2O + NAD(+) + L-glutamate ⇌ H(+) + NADH(2-) + NH4(+) + 2-oxoglutarate in the intracellular. L-glutamate:NAD+ oxidoreductase (deaminating) (EC 1.4.1.2, 1.4.1.3, 1.4.1.4), encoded by Daud_0551 or Daud_1602.

Genes: Daud_0551, Daud_1602